A KEGG organism pathway
Organism: Pseudomonas gorinensis (Prokaryotes > Bacteria > other Gammaproteobacteria > Pseudomonas)
Derived from the reference map by orthology, which does not show that the pathway is active here.
Only part of this genome's gene assignments is listed here. (part 2 of 3)

Further reactions:
  Isocitrate <=> Oxalosuccinate. Isocitrate + NADP+ <=> Oxalosuccinate + NADPH + H+ (R01899, EC 1.1.1.42). Catalysed by isocitrate dehydrogenase: U771_20075, U771_20080.
  Oxalosuccinate <=> 2-Oxoglutarate. Oxalosuccinate <=> 2-Oxoglutarate + CO2 (R00268, EC 1.1.1.42). Catalysed by isocitrate dehydrogenase: U771_20075, U771_20080.
  2-Oxoglutarate <=> L-Glutamate. L-Glutamate + NADP+ + H2O <=> 2-Oxoglutarate + Ammonia + NADPH + H+ (R00248, EC 1.4.1.13, 1.4.1.4). Catalysed by glutamate dehydrogenase (NADP+): U771_27430; glutamate synthase (NADPH) large chain: gltB (U771_02445); glutamate synthase (NADPH) small chain: U771_02450.
  trans-Cinnamate <=> cis-3-(3-Carboxyethenyl)-3,5-cyclohexadiene-1,2-diol. trans-Cinnamate + Oxygen + NADH + H+ <=> cis-3-(3-Carboxyethenyl)-3,5-cyclohexadiene-1,2-diol + NAD+ (R06783, EC 1.14.12.19). Catalysed by 3-phenylpropionate/trans-cinnamate dioxygenase ferredoxin reductase component: U771_12630; 3-phenylpropionate/trans-cinnamate dioxygenase ferredoxin component: U771_12625.
  trans-3-Hydroxycinnamate <=> trans-2,3-Dihydroxycinnamate. trans-3-Hydroxycinnamate + Oxygen + NADH + H+ <=> trans-2,3-Dihydroxycinnamate + H2O + NAD+ (R06787, EC 1.14.13.127). Catalysed by 3-(3-hydroxy-phenyl)propionate hydroxylase: U771_16375, U771_21540.
  p-Tolualdehyde <=> Toluate. p-Tolualdehyde + NADP+ + H2O <=> Toluate + NADPH + H+ (R05289, EC 1.2.1.28). Catalysed by benzaldehyde dehydrogenase (NAD): U771_11735.
  2-Methylbenzaldehyde <=> o-Toluate. 2-Methylbenzaldehyde + NADP+ + H2O <=> o-Toluate + NADPH + H+ (R05663, EC 1.2.1.28). Catalysed by benzaldehyde dehydrogenase (NAD): U771_11735.
  3-Methylbenzaldehyde <=> m-Methylbenzoate. 3-Methylbenzaldehyde + NADP+ + H2O <=> m-Methylbenzoate + NADPH + H+ (R05664, EC 1.2.1.28). Catalysed by benzaldehyde dehydrogenase (NAD): U771_11735.
  2-(1,2-Epoxy-1,2-dihydrophenyl)acetyl-CoA <=> 2-Oxepin-2(3H)-ylideneacetyl-CoA (R09837, EC 5.3.3.18). Catalysed by 2-(1,2-epoxy-1,2-dihydrophenyl)acetyl-CoA isomerase: U771_11330.
  3-Oxo-5,6-dehydrosuberyl-CoA <=> 5-Carboxy-2-pentenoyl-CoA. 3-Oxo-5,6-dehydrosuberyl-CoA + CoA <=> 5-Carboxy-2-pentenoyl-CoA + Acetyl-CoA (R09839, EC 2.3.1.223). Catalysed by 2-(1,2-epoxy-1,2-dihydrophenyl)acetyl-CoA isomerase: U771_11330.
  5-Carboxy-2-pentenoyl-CoA <=> (3S)-3-Hydroxyadipyl-CoA. 5-Carboxy-2-pentenoyl-CoA + H2O <=> (3S)-3-Hydroxyadipyl-CoA (R06942, EC 4.2.1.17). Catalysed by enoyl-CoA hydratase: U771_15825, U771_16120; 3-hydroxyacyl-CoA dehydrogenase / enoyl-CoA hydratase / 3-hydroxybutyryl-CoA epimerase: U771_24235; 3-hydroxyacyl-CoA dehydrogenase / enoyl-CoA hydratase / 3-hydroxybutyryl-CoA epimerase / enoyl-CoA isomerase: fadB.
  (3S)-3-Hydroxyadipyl-CoA <=> 3-Oxoadipyl-CoA. (3S)-3-Hydroxyadipyl-CoA + NAD+ <=> 3-Oxoadipyl-CoA + NADH + H+ (R06941, EC 1.1.1.157, 1.1.1.35). Catalysed by 3-hydroxybutyryl-CoA dehydrogenase: U771_11950, U771_16115; 3-hydroxyacyl-CoA dehydrogenase / enoyl-CoA hydratase / 3-hydroxybutyryl-CoA epimerase: U771_24235; 3-hydroxyacyl-CoA dehydrogenase / enoyl-CoA hydratase / 3-hydroxybutyryl-CoA epimerase / enoyl-CoA isomerase: fadB.
  3-Oxoadipyl-CoA <=> Succinyl-CoA. Succinyl-CoA + Acetyl-CoA <=> CoA + 3-Oxoadipyl-CoA (R00829, EC 2.3.1.16, 2.3.1.174). Catalysed by acetyl-CoA acyltransferase: fadA, U771_22515; 3-oxoadipyl-CoA thiolase: U771_07995.
  Acetyl phosphate <=> Acetyl-CoA. Acetyl-CoA + Orthophosphate <=> CoA + Acetyl phosphate (R00230, EC 2.3.1.8). Catalysed by phosphate acetyltransferase: U771_04355.
  Acetate <=> Acetyl-CoA. ATP + Acetate + CoA <=> AMP + Diphosphate + Acetyl-CoA (R00235, EC 6.2.1.1). Catalysed by acetyl-CoA synthetase: U771_15805, U771_17970, U771_24775, U771_27055.
  10-Formyltetrahydrofolate <=> 5,10-Methenyltetrahydrofolate. 5,10-Methenyltetrahydrofolate + H2O <=> 10-Formyltetrahydrofolate + H+ (R01655, EC 3.5.4.9). Catalysed by methylenetetrahydrofolate dehydrogenase (NADP+) / methenyltetrahydrofolate cyclohydrolase: U771_12060, U771_12110, U771_20690.
  5,10-Methenyltetrahydrofolate <=> 5,10-Methylenetetrahydrofolate. 5,10-Methylenetetrahydrofolate + NADP+ <=> 5,10-Methenyltetrahydrofolate + NADPH (R01220, EC 1.5.1.5). Catalysed by methylenetetrahydrofolate dehydrogenase (NADP+) / methenyltetrahydrofolate cyclohydrolase: U771_12060, U771_12110, U771_20690.
  5,10-Methylenetetrahydrofolate <=> 5-Methyltetrahydrofolate. 5-Methyltetrahydrofolate + NAD+ <=> 5,10-Methylenetetrahydrofolate + NADH + H+ (R07168, EC 1.5.1.54). Catalysed by methylenetetrahydrofolate reductase (NADH): U771_29605.
  5-Aminopentanal <=> 5-Aminopentanoate. 5-Aminopentanal + NAD+ + H2O <=> 5-Aminopentanoate + NADH + H+ (R12215, EC 1.2.1.19). Catalysed by aminobutyraldehyde dehydrogenase: U771_07220, U771_07245.
  D-Galactonate <=> 2-Dehydro-3-deoxy-D-galactonate. D-Galactonate <=> 2-Dehydro-3-deoxy-D-galactonate + H2O (R03033, EC 4.2.1.6). Catalysed by galactonate dehydratase: U771_00375.
  2-Dehydro-3-deoxy-D-gluconate <=> 2-Dehydro-3-deoxy-6-phospho-D-gluconate. ATP + 2-Dehydro-3-deoxy-D-gluconate <=> ADP + 2-Dehydro-3-deoxy-6-phospho-D-gluconate (R01541, EC 2.7.1.45). Catalysed by 2-dehydro-3-deoxygluconokinase: U771_14200.
  3-Oxopropanoate <=> Acetyl-CoA. 3-Oxopropanoate + CoA + NAD+ <=> Acetyl-CoA + CO2 + NADH + H+ (R00705, EC 1.2.1.18, 1.2.1.27). Catalysed by malonate-semialdehyde dehydrogenase (acetylating) / methylmalonate-semialdehyde dehydrogenase: U771_03720, U771_12350, U771_26850.
  3-Oxopropanoate <=> Acetyl-CoA. 3-Oxopropanoate + CoA + NADP+ <=> Acetyl-CoA + CO2 + NADPH + H+ (R00706, EC 1.2.1.18). Catalysed by malonate-semialdehyde dehydrogenase (acetylating) / methylmalonate-semialdehyde dehydrogenase: U771_03720, U771_12350, U771_26850.
  Oxaloacetate <=> Phosphoenolpyruvate. ATP + Oxaloacetate <=> ADP + Phosphoenolpyruvate + CO2 (R00341, EC 4.1.1.49). Catalysed by phosphoenolpyruvate carboxykinase (ATP): U771_01595.
  (S)-Malate <=> Pyruvate + CO2. (S)-Malate + NADP+ <=> Pyruvate + CO2 + NADPH + H+ (R00216, EC 1.1.1.40). Catalysed by malate dehydrogenase (oxaloacetate-decarboxylating)(NADP+): U771_02400.
  2-Oxo-2,3-dihydrofuran-5-acetate <=> 3-Oxoadipate. 2-Oxo-2,3-dihydrofuran-5-acetate + H2O <=> 3-Oxoadipate (R02991, EC 3.1.1.24). Catalysed by 3-oxoadipate enol-lactonase: U771_08020, U771_23610.
  Benzaldehyde <=> Benzoate. Benzaldehyde + NAD+ + H2O <=> Benzoate + NADH + H+ (R01419, EC 1.2.1.28). Catalysed by benzaldehyde dehydrogenase (NAD): U771_11735.
  Nitrate <=> Nitrite. Nitrate + Hydroquinone <=> Nitrite + Quinone + H2O (R09497, EC 1.7.5.1). Catalysed by nitrate reductase / nitrite oxidoreductase, alpha subunit: narZ; nitrate reductase / nitrite oxidoreductase, beta subunit: narH; nitrate reductase gamma subunit: U771_13925.
  Thiosulfate <=> Sulfate. Thiosulfate + 5 H2O + 8 Ferricytochrome c <=> 2 Sulfate + 8 Ferrocytochrome c + 10 H+ (R10151). Catalysed by sulfur-oxidizing protein SoxY: U771_20895.
  Acetaldehyde <=> Acetate. Acetaldehyde + NAD+ + H2O <=> Acetate + NADH + H+ (R00710, EC 1.2.1.3). Catalysed by aldehyde dehydrogenase (NAD+): U771_11550, U771_16265, U771_21550.
  Acetate <=> Acetyl-CoA. ATP + Acetate + CoA <=> ADP + Acetyl-CoA + Orthophosphate (R00229, EC 6.2.1.13). Catalysed by acetate---CoA ligase (ADP-forming): U771_11340.
  Acetaldehyde <=> Acetate. Acetaldehyde + NADP+ + H2O <=> Acetate + NADPH + H+ (R00711, EC 1.2.1.-). Catalysed by aldehyde dehydrogenase: U771_20880, U771_27985.
  Glycolate <=> Glyoxylate. Glycolate + NADP+ <=> Glyoxylate + NADPH + H+ (R00465, EC 1.1.1.79). Catalysed by glyoxylate/hydroxypyruvate/2-ketogluconate reductase: U771_06000; glyoxylate/hydroxypyruvate reductase: U771_11525.
  Glycolate <=> Glyoxylate. Glycolate + NAD+ <=> Glyoxylate + NADH + H+ (R00717, EC 1.1.1.29). Catalysed by glycerate dehydrogenase: U771_05795.
  Succinate <=> Succinyl-CoA. Succinyl-CoA + Acetate <=> Acetyl-CoA + Succinate (R10343, EC 2.8.3.18). Catalysed by succinyl-CoA:acetate CoA-transferase: U771_00765.
  Fumarate + Acetoacetate <=> 4-Fumarylacetoacetate. Acetoacetate + Fumarate <=> 4-Fumarylacetoacetate + H2O (R01364, EC 3.7.1.2). Catalysed by fumarylacetoacetase: U771_06305.
  (S)-Malate <=> Glyoxylate. (S)-Malate + CoA <=> Acetyl-CoA + H2O + Glyoxylate (R00472, EC 2.3.3.9). Catalysed by malate synthase: U771_29085.
  Pyruvate <=> Phosphoenolpyruvate. ATP + Pyruvate <=> ADP + Phosphoenolpyruvate (R00200, EC 2.7.1.40). Catalysed by pyruvate kinase: U771_09945, U771_25660.
  Phosphonoacetaldehyde <=> Acetaldehyde. Phosphonoacetaldehyde + H2O <=> Acetaldehyde + Orthophosphate (R00747, EC 3.11.1.1). Catalysed by phosphonoacetaldehyde hydrolase: U771_20575.
  Pyruvate <=> Acetyl-CoA. Pyruvate + CoA + NAD+ <=> Acetyl-CoA + CO2 + NADH + H+ (R00209, EC 1.2.1.104). Catalysed by pyruvate dehydrogenase E1 component: aceE (U771_02750), U771_14750, aceE (U771_20620); dihydrolipoyl dehydrogenase: U771_10085, U771_21025; pyruvate dehydrogenase E2 component (dihydrolipoyllysine-residue acetyltransferase): U771_02745, U771_19360.
  Pyruvate + Succinate semialdehyde <=> 2,4-Dihydroxyhept-2-enedioate. Succinate semialdehyde + Pyruvate <=> 2,4-Dihydroxyhept-2-enedioate (R01647, EC 4.1.2.52). Catalysed by 4-hydroxy-2-oxoheptanedioate aldolase: U771_17310.
  Succinate semialdehyde <=> Succinate. Succinate semialdehyde + NAD+ + H2O <=> Succinate + NADH + H+ (R00713, EC 1.2.1.16, 1.2.1.24). Catalysed by succinate-semialdehyde dehydrogenase / glutarate-semialdehyde dehydrogenase: gabD, U771_16640, U771_20195; succinate-semialdehyde dehydrogenase: U771_22070.
  Succinate semialdehyde <=> Succinate. Succinate semialdehyde + NADP+ + H2O <=> Succinate + NADPH + H+ (R00714, EC 1.2.1.16, 1.2.1.79). Catalysed by succinate-semialdehyde dehydrogenase / glutarate-semialdehyde dehydrogenase: gabD, U771_16640, U771_20195; succinate-semialdehyde dehydrogenase: U771_22070.
  (S)-3-Hydroxybutanoyl-CoA <=> Acetoacetyl-CoA. (S)-3-Hydroxybutanoyl-CoA + NADP+ <=> Acetoacetyl-CoA + NADPH + H+ (R01976, EC 1.1.1.157). Catalysed by 3-hydroxybutyryl-CoA dehydrogenase: U771_11950, U771_16115.
  L-Glutamate <=> L-Glutamine. 2 L-Glutamate + NADP+ <=> L-Glutamine + 2-Oxoglutarate + NADPH + H+ (R00114, EC 1.4.1.13). Catalysed by glutamate synthase (NADPH) large chain: gltB; glutamate synthase (NADPH) small chain: U771_02450.
  L-Glutamate <=> 2-Oxoglutarate. L-Glutamate + NAD+ + H2O <=> 2-Oxoglutarate + Ammonia + NADH + H+ (R00243, EC 1.4.1.2). Catalysed by glutamate dehydrogenase: U771_18695.
  2-Oxoglutarate <=> Succinyl-CoA. 2-Oxoglutarate + CoA + NAD+ <=> Succinyl-CoA + CO2 + NADH + H+ (R08549, EC 1.2.1.105). Catalysed by 2-oxoglutarate dehydrogenase E1 component: U771_10075; dihydrolipoyl dehydrogenase: U771_10085, U771_21025; 2-oxoglutarate dehydrogenase E2 component (dihydrolipoamide succinyltransferase): U771_10080.
  4-Aminobutanoate <=> Succinate semialdehyde. 4-Aminobutanoate + 2-Oxoglutarate <=> Succinate semialdehyde + L-Glutamate (R01648, EC 2.6.1.19). Catalysed by 4-aminobutyrate aminotransferase: U771_16450; 4-aminobutyrate aminotransferase / (S)-3-amino-2-methylpropionate transaminase / 5-aminovalerate transaminase: U771_06810, U771_11590; 5-aminovalerate/4-aminobutyrate aminotransferase: U771_01215.
  4-Aminobutanoate <=> Succinate semialdehyde. 4-Aminobutanoate + Pyruvate <=> Succinate semialdehyde + L-Alanine (R10178, EC 2.6.1.96). Catalysed by 4-aminobutyrate---pyruvate transaminase: U771_16045.
  L-Glutamate <=> L-Glutamyl-tRNA(Glu). tRNA(Glu) + L-Glutamate + ATP <=> L-Glutamyl-tRNA(Glu) + Diphosphate + AMP (R05578, EC 6.1.1.17). Catalysed by glutamyl-tRNA synthetase: U771_22040.
  L-Glutamyl-tRNA(Glu) <=> (S)-4-Amino-5-oxopentanoate. L-Glutamyl-tRNA(Glu) + NADPH + H+ <=> (S)-4-Amino-5-oxopentanoate + tRNA(Glu) + NADP+ (R04109, EC 1.2.1.70). Catalysed by glutamyl-tRNA reductase: U771_04225.
  (S)-4-Amino-5-oxopentanoate <=> 5-Aminolevulinate. 5-Aminolevulinate <=> (S)-4-Amino-5-oxopentanoate (R02272, EC 5.4.3.8). Catalysed by glutamate-1-semialdehyde 2,1-aminomutase: U771_27780.
  5-Aminolevulinate <=> Porphobilinogen. 2 5-Aminolevulinate <=> Porphobilinogen + 2 H2O (R00036, EC 4.2.1.24). Catalysed by porphobilinogen synthase: U771_11120, U771_30565.
  Porphobilinogen <=> Hydroxymethylbilane. 4 Porphobilinogen + H2O <=> Hydroxymethylbilane + 4 Ammonia (R00084, EC 2.5.1.61). Catalysed by hydroxymethylbilane synthase: U771_30670.
  Hydroxymethylbilane <=> Uroporphyrinogen III. Hydroxymethylbilane <=> Uroporphyrinogen III + H2O (R03165, EC 4.2.1.75). Catalysed by uroporphyrinogen-III synthase: U771_30664.
  Uroporphyrinogen III <=> Precorrin 2. 2 S-Adenosyl-L-methionine + Uroporphyrinogen III <=> 2 S-Adenosyl-L-homocysteine + Precorrin 2 (R03194, EC 2.1.1.107). Catalysed by uroporphyrin-III C-methyltransferase / precorrin-2 dehydrogenase / sirohydrochlorin ferrochelatase: U771_20015; uroporphyrin-III C-methyltransferase: U771_13700, U771_23970; uroporphyrin-III C-methyltransferase: U771_30662.
  Precorrin 2 <=> Sirohydrochlorin. Precorrin 2 + NAD+ <=> Sirohydrochlorin + NADH + H+ (R03947, EC 1.3.1.76). Catalysed by uroporphyrin-III C-methyltransferase / precorrin-2 dehydrogenase / sirohydrochlorin ferrochelatase: U771_20015.
  Isocitrate <=> Glyoxylate. Isocitrate <=> Succinate + Glyoxylate (R00479, EC 4.1.3.1). Catalysed by isocitrate/methylisocitrate lyase: U771_20120.
  3-Phospho-D-glycerate <=> 3-Phosphonooxypyruvate. 3-Phospho-D-glycerate + NAD+ <=> 3-Phosphonooxypyruvate + NADH + H+ (R01513, EC 1.1.1.95). Catalysed by D-3-phosphoglycerate dehydrogenase / 2-oxoglutarate reductase: U771_30155.
  D-Glyceraldehyde 3-phosphate <=> 3-Phospho-D-glycerate. D-Glyceraldehyde 3-phosphate + NADP+ + H2O <=> 3-Phospho-D-glycerate + NADPH + H+ (R01058, EC 1.2.1.9). Catalysed by glyceraldehyde-3-phosphate dehydrogenase (NADP+): U771_20250.
  D-Fructose 6-phosphate <=> D-Erythrose 4-phosphate. D-Fructose 6-phosphate + Orthophosphate <=> Acetyl phosphate + D-Erythrose 4-phosphate + H2O (R00761, EC 4.1.2.22). Catalysed by xylulose-5-phosphate/fructose-6-phosphate phosphoketolase: U771_16680.
  D-Ribose 5-phosphate <=> 5-Phospho-alpha-D-ribose 1-diphosphate. ATP + D-Ribose 5-phosphate <=> AMP + 5-Phospho-alpha-D-ribose 1-diphosphate (R01049, EC 2.7.6.1). Catalysed by ribose-phosphate pyrophosphokinase: U771_04200.
  L-Lysine <=> N6-Hydroxy-L-lysine. L-Lysine + Oxygen + NADPH + H+ <=> N6-Hydroxy-L-lysine + NADP+ + H2O (R00448, EC 1.14.13.59). Catalysed by lysine N6-hydroxylase: U771_15470.
  L-Serine <=> O-Acetyl-L-serine. L-Serine + Acetyl-CoA <=> O-Acetyl-L-serine + CoA (R00586, EC 2.3.1.30). Catalysed by serine O-acetyltransferase: U771_01500, U771_24045, U771_26325.
  Hydrogen sulfide + O-Acetyl-L-serine <=> Acetate + L-Cysteine. O-Acetyl-L-serine + Hydrogen sulfide <=> L-Cysteine + Acetate (R00897, EC 2.5.1.47). Catalysed by cysteine synthase: U771_07825, U771_08830, U771_24040.
  L-Serine <=> 5,10-Methylenetetrahydromethanopterin. L-Serine + 5,6,7,8-Tetrahydromethanopterin <=> 5,10-Methylenetetrahydromethanopterin + Glycine + H2O (R09099, EC 2.1.2.1). Catalysed by glycine hydroxymethyltransferase: U771_27445, U771_29205.
  2-Phospho-D-glycerate <=> 3-Phospho-D-glycerate (R01518, EC 5.4.2.12). Catalysed by 2,3-bisphosphoglycerate-independent phosphoglycerate mutase: U771_02030.
  6-Phospho-D-gluconate <=> 6-Phospho-2-dehydro-D-gluconate. 6-Phospho-D-gluconate + NAD+ <=> 6-Phospho-2-dehydro-D-gluconate + NADH + H+ (R02032, EC 1.1.1.43). Catalysed by phosphogluconate 2-dehydrogenase: U771_18235.
  6-Phospho-D-gluconate <=> 6-Phospho-2-dehydro-D-gluconate. 6-Phospho-D-gluconate + NADP+ <=> 6-Phospho-2-dehydro-D-gluconate + NADPH + H+ (R02034, EC 1.1.1.43). Catalysed by phosphogluconate 2-dehydrogenase: U771_18235.
  alpha-D-Glucose 6-phosphate <=> beta-D-Fructose 6-phosphate (R02740, EC 5.3.1.9). Catalysed by glucose-6-phosphate isomerase: U771_27050.
  Homogentisate <=> 4-Maleylacetoacetate. Homogentisate + Oxygen <=> 4-Maleylacetoacetate (R02519, EC 1.13.11.5). Catalysed by homogentisate 1,2-dioxygenase: U771_06300.
  4-Maleylacetoacetate <=> 4-Fumarylacetoacetate (R03181, EC 5.2.1.2). Catalysed by maleylacetoacetate isomerase: U771_06310.
  4-Hydroxybenzoate <=> Phenol. 4-Hydroxybenzoate <=> Phenol + CO2 (R01238, EC 4.1.1.61). Catalysed by flavin prenyltransferase: U771_27970.
  3,4-Dihydroxybenzoate <=> 3-Carboxy-cis,cis-muconate. 3,4-Dihydroxybenzoate + Oxygen <=> 3-Carboxy-cis,cis-muconate (R01631, EC 1.13.11.3). Catalysed by protocatechuate 3,4-dioxygenase, alpha subunit: U771_08005, U771_10460; protocatechuate 3,4-dioxygenase, beta subunit: U771_08000, U771_10455.
  4-Hydroxybenzoate <=> 3,4-Dihydroxybenzoate. 4-Hydroxybenzoate + Oxygen + NADPH + H+ <=> 3,4-Dihydroxybenzoate + NADP+ + H2O (R01298, EC 1.14.13.2). Catalysed by p-hydroxybenzoate 3-monooxygenase: U771_08675.
  4-Hydroxybenzoate <=> 4-Hydroxybenzoyl-CoA. 4-Hydroxybenzoyl-CoA + H2O <=> 4-Hydroxybenzoate + CoA (R01301, EC 3.1.2.23). Catalysed by 4-hydroxybenzoyl-CoA thioesterase: U771_25465.
  Formaldehyde <=> Formate. Formaldehyde + NAD+ + H2O <=> Formate + NADH + H+ (R00604, EC 1.2.1.46). Catalysed by glutathione-independent formaldehyde dehydrogenase: U771_29175.
  S-(Hydroxymethyl)glutathione <=> S-Formylglutathione. S-(Hydroxymethyl)glutathione + NAD+ <=> S-Formylglutathione + NADH + H+ (R06983, EC 1.1.1.284). Catalysed by S-(hydroxymethyl)glutathione dehydrogenase / alcohol dehydrogenase: U771_07625.
  S-Formylglutathione <=> Formate. S-Formylglutathione + H2O <=> Formate + Glutathione (R00527, EC 3.1.2.12). Catalysed by S-formylglutathione hydrolase: U771_07630.
  Methylamine <=> N-Methyl-L-glutamate. Methylamine + L-Glutamate <=> Ammonia + N-Methyl-L-glutamate (R01586, EC 2.1.1.21). Catalysed by methylamine---glutamate N-methyltransferase subunit A: U771_12085; methylamine---glutamate N-methyltransferase subunit B: U771_12090; methylamine---glutamate N-methyltransferase subunit C: U771_12095.
  3-Hydroxybenzaldehyde <=> 3-Hydroxybenzoate. 3-Hydroxybenzaldehyde + NAD+ + H2O <=> 3-Hydroxybenzoate + NADH + H+ (R07667, EC 1.2.1.28). Catalysed by benzaldehyde dehydrogenase (NAD): U771_11735.
  4-Hydroxybenzaldehyde <=> 4-Hydroxybenzoate. 4-Hydroxybenzaldehyde + NAD+ + H2O <=> 4-Hydroxybenzoate + NADH + H+ (R01293, EC 1.2.1.28). Catalysed by benzaldehyde dehydrogenase (NAD): U771_11735.
  Salicylate <=> Catechol. Salicylate + Oxygen + NADH + H+ <=> Catechol + CO2 + NAD+ + H2O (R00818, EC 1.14.13.1). Catalysed by salicylate hydroxylase: U771_15980.
  D-Gluconic acid <=> 6-Phospho-D-gluconate. ATP + D-Gluconic acid <=> ADP + 6-Phospho-D-gluconate (R01737, EC 2.7.1.12). Catalysed by gluconokinase: U771_25010.
  D-Gluconic acid <=> 2-Keto-D-gluconic acid. D-Gluconic acid + NADP+ <=> 2-Keto-D-gluconic acid + NADPH + H+ (R01739, EC 1.1.1.215). Catalysed by glyoxylate/hydroxypyruvate/2-ketogluconate reductase: U771_06000.
  2-Keto-D-gluconic acid <=> 6-Phospho-2-dehydro-D-gluconate. ATP + 2-Keto-D-gluconic acid <=> ADP + 6-Phospho-2-dehydro-D-gluconate (R02658, EC 2.7.1.13). Catalysed by dehydrogluconokinase: U771_18225.
  D-Gluconic acid <=> 2-Keto-D-gluconic acid. D-Gluconic acid + FAD <=> 2-Keto-D-gluconic acid + FADH2 (R01741, EC 1.1.99.3). Catalysed by gluconate 2-dehydrogenase alpha chain: U771_00475; gluconate 2-dehydrogenase gamma chain: U771_00470.
  L-Aspartate 4-semialdehyde <=> (2S,4S)-4-Hydroxy-2,3,4,5-tetrahydrodipicolinate. L-Aspartate 4-semialdehyde + Pyruvate <=> (2S,4S)-4-Hydroxy-2,3,4,5-tetrahydrodipicolinate + H2O (R10147, EC 4.3.3.7). Catalysed by 4-hydroxy-tetrahydrodipicolinate synthase: U771_08175, U771_08480, U771_18045.
  2-Oxohept-3-enedioate <=> 2,4-Dihydroxyhept-2-enedioate. 2-Oxohept-3-enedioate + H2O <=> 2,4-Dihydroxyhept-2-enedioate (R04132, EC 4.2.1.-). Catalysed by 2-oxo-hept-3-ene-1,7-dioate hydratase: U771_17305.
  3-Hydroxypimeloyl-CoA <=> 3-Oxopimeloyl-CoA. 3-Hydroxypimeloyl-CoA + NAD+ <=> 3-Oxopimeloyl-CoA + NADH + H+ (R05305, EC 1.1.1.35). Catalysed by 3-hydroxyacyl-CoA dehydrogenase / enoyl-CoA hydratase / 3-hydroxybutyryl-CoA epimerase: U771_24235; 3-hydroxyacyl-CoA dehydrogenase / enoyl-CoA hydratase / 3-hydroxybutyryl-CoA epimerase / enoyl-CoA isomerase: fadB.
  3-Oxopimeloyl-CoA <=> Glutaryl-CoA. 3-Oxopimeloyl-CoA + CoA <=> Glutaryl-CoA + Acetyl-CoA (R05586, EC 2.3.1.16). Catalysed by acetyl-CoA acyltransferase: fadA, U771_22515.
  Xanthine <=> Urate. Xanthine + NAD+ + H2O <=> Urate + NADH + H+ (R02103, EC 1.17.1.4). Catalysed by xanthine dehydrogenase YagR molybdenum-binding subunit: U771_27535; xanthine dehydrogenase YagS FAD-binding subunit: U771_27540; xanthine dehydrogenase small subunit: U771_23865; xanthine dehydrogenase large subunit: U771_23870; xanthine dehydrogenase YagT iron-sulfur-binding subunit: U771_27545.
  5-Hydroxyisourate <=> 5-Hydroxy-2-oxo-4-ureido-2,5-dihydro-1H-imidazole-5-carboxylate. 5-Hydroxyisourate + H2O <=> 5-Hydroxy-2-oxo-4-ureido-2,5-dihydro-1H-imidazole-5-carboxylate (R06601, EC 3.5.2.17). Catalysed by 5-hydroxyisourate hydrolase: U771_22720.
  (S)-Allantoin <=> Allantoate. (S)-Allantoin + H2O <=> Allantoate (R02425, EC 3.5.2.5). Catalysed by allantoinase: U771_22725.
  Allantoate <=> (S)-Ureidoglycolate + Urea. Allantoate + H2O <=> (S)-Ureidoglycolate + Urea (R02422, EC 3.5.3.4). Catalysed by allantoicase: U771_22735.
  Urea <=> HCO3- + Ammonia. Urea + 2 H2O <=> HCO3- + 2 Ammonia (R13420, EC 3.5.1.5). Catalysed by urease subunit alpha: ureC (U771_03325); urease subunit beta: ureB (U771_03330); urease subunit gamma: ureA (U771_03345).
  Ammonia <=> L-Glutamine. ATP + L-Glutamate + Ammonia <=> ADP + Orthophosphate + L-Glutamine (R00253, EC 6.3.1.2). Catalysed by glutamine synthetase: glnA (U771_02080), U771_08695, U771_11240, U771_12080, U771_19350, U771_30250, U771_30255.
  (S)-Allantoin <=> (R)(-)-Allantoin (R03925, EC 5.1.99.3). Catalysed by allantoin racemase: U771_24140.
  Acrylic acid <=> Propenoyl-CoA. Acetyl-CoA + Acrylic acid <=> Acetate + Propenoyl-CoA (R05509, EC 2.8.3.12). Catalysed by glutaconate CoA-transferase, subunit A: U771_07985; glutaconate CoA-transferase, subunit B: U771_07990.
  Acrylic acid <=> Acrylamide. Acrylic acid + Ammonia <=> Acrylamide + H2O (R05551, EC 3.5.1.4). Catalysed by amidase: U771_11865, U771_17945, U771_18465, U771_24850.
  Acrylamide <=> Acrylonitrile. Acrylamide <=> Acrylonitrile + H2O (R05379, EC 4.2.1.84). Catalysed by nitrile hydratase subunit alpha: U771_17950; nitrile hydratase subunit beta: U771_17955.
  3'-Phosphoadenylyl sulfate <=> Adenylyl sulfate. 3'-Phosphoadenylyl sulfate + H2O <=> Adenylyl sulfate + Orthophosphate (R00508, EC 3.1.3.7). Catalysed by 3'(2'), 5'-bisphosphate nucleotidase: U771_01670.
  Hydrogen sulfide <=> Polysulfide. n Hydrogen sulfide + n Quinone <=> Polysulfide + n Hydroquinone (R10152, EC 1.8.5.4). Catalysed by sulfide:quinone oxidoreductase: U771_21485.
  Methanethiol <=> Dimethyl sulfide. S-Adenosyl-L-methionine + Methanethiol <=> S-Adenosyl-L-homocysteine + Dimethyl sulfide (R11546, EC 2.1.1.334). Catalysed by methanethiol S-methyltransferase: U771_19100.
  Thiosulfate <=> Sulfite. Thiosulfate + Cyanide ion <=> Sulfite + Thiocyanate (R01931, EC 2.8.1.1). Catalysed by thiosulfate/3-mercaptopyruvate sulfurtransferase: U771_02960, U771_29955; thiosulfate sulfurtransferase: glpE (U771_28865).
  Carbamoyl phosphate <=> Ammonia + CO2. ATP + Ammonia + HCO3- <=> ADP + Carbamoyl phosphate + H2O (R00150, EC 2.7.2.2). Catalysed by carbamate kinase: U771_25370.
  D-Glucose 1-phosphate <=> UDP-glucose. UTP + D-Glucose 1-phosphate <=> Diphosphate + UDP-glucose (R00289, EC 2.7.7.9). Catalysed by UTP--glucose-1-phosphate uridylyltransferase: U771_15600.
  UDP-glucose <=> UDP-glucuronate. UDP-glucose + H2O + 2 NAD+ <=> UDP-glucuronate + 2 NADH + 2 H+ (R00286, EC 1.1.1.22). Catalysed by UDPglucose 6-dehydrogenase: U771_13250, U771_15875.
  O-Phospho-L-serine <=> L-Serine. O-Phospho-L-serine + H2O <=> L-Serine + Orthophosphate (R00582, EC 3.1.3.3). Catalysed by phosphoserine phosphatase: U771_02950, U771_05475; phosphoserine / homoserine phosphotransferase: thrH (U771_24125).
  (R)-Lactate <=> Pyruvate. (R)-Lactate + NAD+ <=> Pyruvate + NADH + H+ (R00704, EC 1.1.1.28). Catalysed by D-lactate dehydrogenase: U771_19925.
  Ethanol <=> Acetaldehyde. Ethanol + NADP+ <=> Acetaldehyde + NADPH + H+ (R00746, EC 1.1.1.2). Catalysed by alcohol dehydrogenase (NADP+): U771_12720, U771_24335.
  Ethanol <=> Acetaldehyde. Ethanol + NAD+ <=> Acetaldehyde + NADH + H+ (R00754, EC 1.1.1.1). Catalysed by S-(hydroxymethyl)glutathione dehydrogenase / alcohol dehydrogenase: U771_07625; alcohol dehydrogenase, propanol-preferring: U771_16620, U771_16690; alcohol dehydrogenase: U771_08195.
  D-Fructose 1-phosphate <=> Glycerone phosphate. D-Fructose 1-phosphate <=> Glycerone phosphate + D-Glyceraldehyde (R02568, EC 4.1.2.13). Catalysed by fructose-bisphosphate aldolase, class II: U771_29510.

This pathway is Microbial metabolism in diverse environments - Pseudomonas gorinensis.
KEGG pathway psk01120
